Transport in an organism or community that the file does not name (part 10 of 103)
Subsystem of modelKMX_galactosidase (edkerk/pcSecYeastSpecies), a genome-scale metabolic model of an organism or community that the file does not name. It holds 21473 reactions and 269 genes.
The model file names no subsystems; reactions are grouped by the subsystem or pathway that their identifiers have in BiGG, VMH, KEGG or MetaCyc, so a group may be only a fragment of its pathway.

reaction | equation | compartment | EC | gene rule | PMID
KLMA_20690_GPI_C26 saturated acyl chain is transferred to the sn-2 position_Gup1p | hexacosanoyl-CoA [endoplasmic reticulum] + KLMA_20690_GPI_G3 [endoplasmic reticulum] → H+[endoplasmic reticulum] + coenzyme A[endoplasmic reticulum] + KLMA_20690_GPI_G4 [endoplasmic reticulum] | several | - | - | -
KLMA_20690_GPI_the lipid moiety is further changed to ceramide consisting of PHS with a hydroxy-C26 fatty acid_Cwh43p_Gpi7p_Mcd4p_complex | ceramide-3(C26) [endoplasmic reticulum] + KLMA_20690_GPI_G4 [endoplasmic reticulum] → 1,2-diacyl-sn-glycerol[endoplasmic reticulum] + KLMA_20690_GPI_G5 [endoplasmic reticulum] | several | - | - | -
KLMA_20690_GPI_removes a PEtN on the second mannose_Ted1p | H2O[endoplasmic reticulum] + KLMA_20690_GPI_G5 [endoplasmic reticulum] → O-phosphoethanolamine [endoplasmic reticulum] + KLMA_20690_GPI_G6 [endoplasmic reticulum] | several | - | - | -
KLMA_20690_GPI_G6_OG_M1_M9_ER demanosylation_s_ERAD3A_sec_Mns1p_complex | 7 H2O[endoplasmic reticulum] + KLMA_20690_GPI_G6_OG_M1_M9_misf_G1 [endoplasmic reticulum] → 7 D-mannose [endoplasmic reticulum] + KLMA_20690_GPI_G6_OG_M1_M9_misf_G2 [endoplasmic reticulum] | several | - | - | -
KLMA_20690_GPI_G6_OG_M1_M9_ERNG_FL_NG_Htm1p_Pdi1P complex ER demanosylation | 7 H2O[endoplasmic reticulum] + KLMA_20690_GPI_G6_OG_M1_M9_misf_G2 [endoplasmic reticulum] → 7 D-mannose [endoplasmic reticulum] + KLMA_20690_GPI_G6_OG_M1_M9_misf_G3 [endoplasmic reticulum] | several | - | - | -
KLMA 20690 GPI G6 OG M1 M9 GPImisfoldII | H2O[endoplasmic reticulum] + KLMA_20690_GPI_G6_OG_M1_M9_misf_G3 [endoplasmic reticulum] → 6-O-2-O-alpha-D-mannosyl-(1-2)-{alpha-D-mannosyl-2-O-((2-aminoethyl)phosphoryl)-(1-2)-alpha-D-mannosyl-(1-6)-2-O-((2-aminoethyl)phosphoryl)-alpha-D-mannosyl-(1-4)-alpha-D-glucosaminyl}-O-inositol-P-ceramide C (C26) [endoplasmic reticulum] + KLMA_20690_GPI_G6_OG_M1_M9_misf_G4 [endoplasmic reticulum] | several | - | - | -
KLMA_40070_GPI_GPI transfer using sugar and lipid dispatched from misfolded GPI protein_GPIR_complex | 6-O-2-O-alpha-D-mannosyl-(1-2)-{alpha-D-mannosyl-2-O-((2-aminoethyl)phosphoryl)-(1-2)-alpha-D-mannosyl-(1-6)-2-O-((2-aminoethyl)phosphoryl)-alpha-D-mannosyl-(1-4)-alpha-D-glucosaminyl}-O-inositol-P-ceramide C (C26) [endoplasmic reticulum] + KLMA_40070 [endoplasmic reticulum] → H2O[endoplasmic reticulum] + KLMA_40070_GPI_G6 [endoplasmic reticulum] | several | - | - | -
KLMA_40070_GPI_G6_ERNG_NG_OSTC_complex ER N-glycosylation | 4 Glucose(3)Mannose(9)GlucoseNAc(2)-PP-dolichol [endoplasmic reticulum] + KLMA_40070_GPI_G6 [endoplasmic reticulum] → 4 dolichyl phosphate[endoplasmic reticulum] + KLMA_40070_GPI_G6_G3M9 [endoplasmic reticulum] | several | - | - | -
KLMA_40070_GPI_G6_ERNG_FLI_NG_Cwh41p_complex ER Glycan trimming I | 4 H2O[endoplasmic reticulum] + KLMA_40070_GPI_G6_G3M9 [endoplasmic reticulum] → 4 D-glucose[endoplasmic reticulum] + KLMA_40070_GPI_G6_G2M9 [endoplasmic reticulum] | several | - | - | -
KLMA_40070_GPI_G6_ERNG_FLII_NG_Rot2p_complex ER Glycan trimming II | 4 H2O[endoplasmic reticulum] + KLMA_40070_GPI_G6_G2M9 [endoplasmic reticulum] → 4 D-glucose[endoplasmic reticulum] + KLMA_40070_GPI_G6_G1M9 [endoplasmic reticulum] | several | - | - | -
KLMA_40070_GPI_G6_ERNG_FLIII_NG_Rot2p_complex ER Glycan trimming III | 4 H2O[endoplasmic reticulum] + KLMA_40070_GPI_G6_G1M9 [endoplasmic reticulum] → 4 D-glucose[endoplasmic reticulum] + KLMA_40070_GPI_G6_M9 [endoplasmic reticulum] | several | - | - | -
KLMA_40070_GPI_G6_ERNG_FLIV_NG_Mns1p_complex ER demanosylation I | 4 H2O[endoplasmic reticulum] + KLMA_40070_GPI_G6_M9 [endoplasmic reticulum] → 4 D-mannose [endoplasmic reticulum] + KLMA_40070_GPI_G6_M8 [endoplasmic reticulum] | several | - | - | -
KLMA_40070_GPI_G6_M8_COPII_GPI_ERGL1C_sec_Sec12p_Sar1p_Sec23p_Sec24p_Emp24p_Erp1p_Erp2p_Erv25p_Bos1p_Bet1p_complex Pre budding complex forming for GPI-anchored proteins | H2O[endoplasmic reticulum] + GTP [endoplasmic reticulum] + KLMA_40070_GPI_G6_M8 [endoplasmic reticulum] → H+[endoplasmic reticulum] + GDP [endoplasmic reticulum] + phosphate [endoplasmic reticulum] + KLMA_40070_GPI_G6_M8_GPI_G1_COP [endoplasmic reticulum] | several | - | - | -
KLMA_40070_GPI_G6_M8_COPII_GPI_ERGLB_Sec13p_Sec31p_Sec16p_Sed4p_Sec5p_Sec17p COPII formation | KLMA_40070_GPI_G6_M8_GPI_G1_COP [endoplasmic reticulum] → KLMA 40070 GPI G6 M8 GPI G2 COP [cytoplasm] | several | - | - | -
KLMA_40070_GPI_G6_M8_COPII_GPI_ERGLB_Ypt1p_Uso1p_bug1p_Bet3p_Bet5p_Trs20p_Trs23p_Trs31p_Trs33p COPII fusion | H2O [cytoplasm] + GTP [cytoplasm] + KLMA 40070 GPI G6 M8 GPI G2 COP [cytoplasm] → H+ [cytoplasm] + phosphate [cytoplasm] + GDP [cytoplasm] + KLMA 40070 GPI G6 M8[Golgi] [Golgi] | several | - | - | -
KLMA 40070 GPI G6 M9 ERAD misfold sec Kar2p complex | 12 H2O[endoplasmic reticulum] + 12 ATP [endoplasmic reticulum] + KLMA_40070_GPI_G6_M9 [endoplasmic reticulum] → 12 H+[endoplasmic reticulum] + 12 phosphate [endoplasmic reticulum] + 12 ADP [endoplasmic reticulum] + KLMA_40070_GPI_G6_M9_misf [endoplasmic reticulum] | several | - | - | -
KLMA 20690 GPI G6 OG M1 M9 cycle accumulation sec acc kar2p complex | 150 H2O[endoplasmic reticulum] + 150 ATP [endoplasmic reticulum] + KLMA_20690_GPI_G6_OG_M1_M9_misf2 [endoplasmic reticulum] → 150 H+[endoplasmic reticulum] + 150 phosphate [endoplasmic reticulum] + 150 ADP [endoplasmic reticulum] + KLMA_20690_GPI_G6_OG_M1_M9_misfolding_acc [endoplasmic reticulum] | several | - | - | -
KLMA_20691_ERNG_FLI_NG_Cwh41p_complex ER Glycan trimming I | 2 H2O[endoplasmic reticulum] + KLMA_20691_G3M9 [endoplasmic reticulum] → 2 D-glucose[endoplasmic reticulum] + KLMA_20691_G2M9 [endoplasmic reticulum] | several | - | - | -
KLMA_20691_ERNG_FLII_NG_Rot2p_complex ER Glycan trimming II | 2 H2O[endoplasmic reticulum] + KLMA_20691_G2M9 [endoplasmic reticulum] → 2 D-glucose[endoplasmic reticulum] + KLMA_20691_G1M9 [endoplasmic reticulum] | several | - | - | -
KLMA_20691_ERNG_FLIII_NG_Rot2p_complex ER Glycan trimming III | 2 H2O[endoplasmic reticulum] + KLMA_20691_G1M9 [endoplasmic reticulum] → 2 D-glucose[endoplasmic reticulum] + KLMA_20691_M9 [endoplasmic reticulum] | several | - | - | -
KLMA_20691_ERNG_FLIV_NG_Mns1p_complex ER demanosylation I | 2 H2O[endoplasmic reticulum] + KLMA_20691_M9 [endoplasmic reticulum] → 2 D-mannose [endoplasmic reticulum] + KLMA_20691_M8 [endoplasmic reticulum] | several | - | - | -
KLMA_20691_M8_COPII_TransM_ERGL1B_sec_Sec12p_Sar1p_Sec23p_Sec24p_Bet1p_Bos1p_complex Pre budding complex forming for soluble proteins | H2O[endoplasmic reticulum] + GTP [endoplasmic reticulum] + KLMA_20691_M8 [endoplasmic reticulum] → H+[endoplasmic reticulum] + GDP [endoplasmic reticulum] + phosphate [endoplasmic reticulum] + KLMA_20691_M8_COP_coated [endoplasmic reticulum] | several | - | - | -
KLMA_20691_M8_COPII_common_ERGLA_Sec12p_Sar1p_Sec23p_Sec24p_Erv29p COPII formation | KLMA_20691_M8_COP_coated [endoplasmic reticulum] → KLMA 20691 M8 COP coated [cytoplasm] | several | - | - | -
KLMA_20691_M8_COPII_common_ERGLA_Ypt1p_Uso1p_bug1p_Bet3p_Bet5p_Trs20p_Trs23p_Trs31p_Trs33p COPII fusion | H2O [cytoplasm] + GTP [cytoplasm] + KLMA 20691 M8 COP coated [cytoplasm] → H+ [cytoplasm] + phosphate [cytoplasm] + GDP [cytoplasm] + KLMA 20691 M8[Golgi] [Golgi] | several | - | - | -
KLMA 20691 M9 ERAD misfold sec Kar2p complex | 17 H2O[endoplasmic reticulum] + 17 ATP [endoplasmic reticulum] + KLMA_20691_M9 [endoplasmic reticulum] → 17 H+[endoplasmic reticulum] + 17 phosphate [endoplasmic reticulum] + 17 ADP [endoplasmic reticulum] + KLMA_20691_M9_misf [endoplasmic reticulum] | several | - | - | -
KLMA_20691_M9_ER demanosylation_s_ERAD3A_sec_Mns1p_complex | 2 H2O[endoplasmic reticulum] + KLMA_20691_M9_misf_G1 [endoplasmic reticulum] → 2 D-mannose [endoplasmic reticulum] + KLMA_20691_M9_misf_G2 [endoplasmic reticulum] | several | - | - | -
KLMA_20691_M9_ERNG_FL_NG_Htm1p_Pdi1P complex ER demanosylation | 2 H2O[endoplasmic reticulum] + KLMA_20691_M9_misf_G2 [endoplasmic reticulum] → 2 D-mannose [endoplasmic reticulum] + KLMA_20691_M9_misf_G3 [endoplasmic reticulum] | several | - | - | -
KLMA 20691 M9 cycle accumulation sec acc kar2p complex | 170 H2O[endoplasmic reticulum] + 170 ATP [endoplasmic reticulum] + KLMA_20691_M9_misf2 [endoplasmic reticulum] → 170 H+[endoplasmic reticulum] + 170 phosphate [endoplasmic reticulum] + 170 ADP [endoplasmic reticulum] + KLMA_20691_M9_misfolding_acc [endoplasmic reticulum] | several | - | - | -
KLMA 20722 ERAD misfold sec Kar2p complex | 11 H2O[endoplasmic reticulum] + 11 ATP [endoplasmic reticulum] + KLMA_20722 [endoplasmic reticulum] → 11 H+[endoplasmic reticulum] + 11 phosphate [endoplasmic reticulum] + 11 ADP [endoplasmic reticulum] + KLMA_20722_misf [endoplasmic reticulum] | several | - | - | -
KLMA 20722 cycle accumulation sec acc kar2p complex | 110 H2O[endoplasmic reticulum] + 110 ATP [endoplasmic reticulum] + KLMA_20722_misf2 [endoplasmic reticulum] → 110 H+[endoplasmic reticulum] + 110 phosphate [endoplasmic reticulum] + 110 ADP [endoplasmic reticulum] + KLMA_20722_misfolding_acc [endoplasmic reticulum] | several | - | - | -
KLMA_20722_COPII_TransM_ERGL1B_sec_Sec12p_Sar1p_Sec23p_Sec24p_Bet1p_Bos1p_complex Pre budding complex forming for soluble proteins | H2O[endoplasmic reticulum] + GTP [endoplasmic reticulum] + KLMA_20722 [endoplasmic reticulum] → H+[endoplasmic reticulum] + GDP [endoplasmic reticulum] + phosphate [endoplasmic reticulum] + KLMA_20722_COP_coated [endoplasmic reticulum] | several | - | - | -
KLMA_20722_COPII_common_ERGLA_Sec12p_Sar1p_Sec23p_Sec24p_Erv29p COPII formation | KLMA_20722_COP_coated [endoplasmic reticulum] → KLMA 20722 COP coated [cytoplasm] | several | - | - | -
KLMA_20722_COPII_common_ERGLA_Ypt1p_Uso1p_bug1p_Bet3p_Bet5p_Trs20p_Trs23p_Trs31p_Trs33p COPII fusion | H2O [cytoplasm] + GTP [cytoplasm] + KLMA 20722 COP coated [cytoplasm] → H+ [cytoplasm] + phosphate [cytoplasm] + GDP [cytoplasm] + KLMA_20722[Golgi] [Golgi] | several | - | - | -
KLMA 20731 OG M1 ERAD misfold sec Kar2p complex | 5 H2O[endoplasmic reticulum] + 5 ATP [endoplasmic reticulum] + KLMA_20731_OG_M1 [endoplasmic reticulum] → 5 H+[endoplasmic reticulum] + 5 phosphate [endoplasmic reticulum] + 5 ADP [endoplasmic reticulum] + KLMA_20731_OG_M1_misf [endoplasmic reticulum] | several | - | - | -
KLMA 20731 OG M1 cycle accumulation sec acc kar2p complex | 50 H2O[endoplasmic reticulum] + 50 ATP [endoplasmic reticulum] + KLMA_20731_OG_M1_misf2 [endoplasmic reticulum] → 50 H+[endoplasmic reticulum] + 50 phosphate [endoplasmic reticulum] + 50 ADP [endoplasmic reticulum] + KLMA_20731_OG_M1_misfolding_acc [endoplasmic reticulum] | several | - | - | -
KLMA_20731_OG_M1_COPII_TransM_ERGL1B_sec_Sec12p_Sar1p_Sec23p_Sec24p_Bet1p_Bos1p_complex Pre budding complex forming for soluble proteins | H2O[endoplasmic reticulum] + GTP [endoplasmic reticulum] + KLMA_20731_OG_M1 [endoplasmic reticulum] → H+[endoplasmic reticulum] + GDP [endoplasmic reticulum] + phosphate [endoplasmic reticulum] + KLMA_20731_OG_M1_COP_coated [endoplasmic reticulum] | several | - | - | -
KLMA_20731_OG_M1_COPII_common_ERGLA_Sec12p_Sar1p_Sec23p_Sec24p_Erv29p COPII formation | KLMA_20731_OG_M1_COP_coated [endoplasmic reticulum] → KLMA 20731 OG M1 COP coated [cytoplasm] | several | - | - | -
KLMA_20731_OG_M1_COPII_common_ERGLA_Ypt1p_Uso1p_bug1p_Bet3p_Bet5p_Trs20p_Trs23p_Trs31p_Trs33p COPII fusion | H2O [cytoplasm] + GTP [cytoplasm] + KLMA 20731 OG M1 COP coated [cytoplasm] → H+ [cytoplasm] + phosphate [cytoplasm] + GDP [cytoplasm] + KLMA 20731 OG M1[Golgi] [Golgi] | several | - | - | -
KLMA_20751_ERNG_FLI_NG_Cwh41p_complex ER Glycan trimming I | 6 H2O[endoplasmic reticulum] + KLMA_20751_G3M9 [endoplasmic reticulum] → 6 D-glucose[endoplasmic reticulum] + KLMA_20751_G2M9 [endoplasmic reticulum] | several | - | - | -
KLMA_20751_ERNG_FLII_NG_Rot2p_complex ER Glycan trimming II | 6 H2O[endoplasmic reticulum] + KLMA_20751_G2M9 [endoplasmic reticulum] → 6 D-glucose[endoplasmic reticulum] + KLMA_20751_G1M9 [endoplasmic reticulum] | several | - | - | -
KLMA_20751_ERNG_FLIII_NG_Rot2p_complex ER Glycan trimming III | 6 H2O[endoplasmic reticulum] + KLMA_20751_G1M9 [endoplasmic reticulum] → 6 D-glucose[endoplasmic reticulum] + KLMA_20751_M9 [endoplasmic reticulum] | several | - | - | -
KLMA_20751_ERNG_FLIV_NG_Mns1p_complex ER demanosylation I | 6 H2O[endoplasmic reticulum] + KLMA_20751_M9 [endoplasmic reticulum] → 6 D-mannose [endoplasmic reticulum] + KLMA_20751_M8 [endoplasmic reticulum] | several | - | - | -
KLMA_20751_M8_s_COPII_normal_ERGL1A_sec_Sec12p_Sar1p_Sec23p_Sec24p_Erv29p_Bet1p_Bos1p_complex Pre budding complex forming for soluble proteins | H2O[endoplasmic reticulum] + GTP [endoplasmic reticulum] + KLMA_20751_M8 [endoplasmic reticulum] → H+[endoplasmic reticulum] + GDP [endoplasmic reticulum] + phosphate [endoplasmic reticulum] + KLMA_20751_M8_COP_coated [endoplasmic reticulum] | several | - | - | -
KLMA_20751_M8_COPII_common_ERGLA_Sec12p_Sar1p_Sec23p_Sec24p_Erv29p COPII formation | KLMA_20751_M8_COP_coated [endoplasmic reticulum] → KLMA 20751 M8 COP coated [cytoplasm] | several | - | - | -
KLMA_20751_M8_COPII_common_ERGLA_Ypt1p_Uso1p_bug1p_Bet3p_Bet5p_Trs20p_Trs23p_Trs31p_Trs33p COPII fusion | H2O [cytoplasm] + GTP [cytoplasm] + KLMA 20751 M8 COP coated [cytoplasm] → H+ [cytoplasm] + phosphate [cytoplasm] + GDP [cytoplasm] + KLMA 20751 M8[Golgi] [Golgi] | several | - | - | -
KLMA 20751 M9 ERAD misfold sec Kar2p complex | 13 H2O[endoplasmic reticulum] + 13 ATP [endoplasmic reticulum] + KLMA_20751_M9 [endoplasmic reticulum] → 13 H+[endoplasmic reticulum] + 13 phosphate [endoplasmic reticulum] + 13 ADP [endoplasmic reticulum] + KLMA_20751_M9_misf [endoplasmic reticulum] | several | - | - | -
KLMA_20751_M9_ER demanosylation_s_ERAD3A_sec_Mns1p_complex | 6 H2O[endoplasmic reticulum] + KLMA_20751_M9_misf_G1 [endoplasmic reticulum] → 6 D-mannose [endoplasmic reticulum] + KLMA_20751_M9_misf_G2 [endoplasmic reticulum] | several | - | - | -
KLMA_20751_M9_ERNG_FL_NG_Htm1p_Pdi1P complex ER demanosylation | 6 H2O[endoplasmic reticulum] + KLMA_20751_M9_misf_G2 [endoplasmic reticulum] → 6 D-mannose [endoplasmic reticulum] + KLMA_20751_M9_misf_G3 [endoplasmic reticulum] | several | - | - | -
KLMA 20751 M9 cycle accumulation sec acc kar2p complex | 130 H2O[endoplasmic reticulum] + 130 ATP [endoplasmic reticulum] + KLMA_20751_M9_misf2 [endoplasmic reticulum] → 130 H+[endoplasmic reticulum] + 130 phosphate [endoplasmic reticulum] + 130 ADP [endoplasmic reticulum] + KLMA_20751_M9_misfolding_acc [endoplasmic reticulum] | several | - | - | -
KLMA_20766_ERNG_FLI_NG_Cwh41p_complex ER Glycan trimming I | 3 H2O[endoplasmic reticulum] + KLMA_20766_G3M9 [endoplasmic reticulum] → 3 D-glucose[endoplasmic reticulum] + KLMA_20766_G2M9 [endoplasmic reticulum] | several | - | - | -
KLMA_20766_ERNG_FLII_NG_Rot2p_complex ER Glycan trimming II | 3 H2O[endoplasmic reticulum] + KLMA_20766_G2M9 [endoplasmic reticulum] → 3 D-glucose[endoplasmic reticulum] + KLMA_20766_G1M9 [endoplasmic reticulum] | several | - | - | -
KLMA_20766_ERNG_FLIII_NG_Rot2p_complex ER Glycan trimming III | 3 H2O[endoplasmic reticulum] + KLMA_20766_G1M9 [endoplasmic reticulum] → 3 D-glucose[endoplasmic reticulum] + KLMA_20766_M9 [endoplasmic reticulum] | several | - | - | -
KLMA_20766_ERNG_FLIV_NG_Mns1p_complex ER demanosylation I | 3 H2O[endoplasmic reticulum] + KLMA_20766_M9 [endoplasmic reticulum] → 3 D-mannose [endoplasmic reticulum] + KLMA_20766_M8 [endoplasmic reticulum] | several | - | - | -
KLMA_20766_M8_COPII_TransM_ERGL1B_sec_Sec12p_Sar1p_Sec23p_Sec24p_Bet1p_Bos1p_complex Pre budding complex forming for soluble proteins | H2O[endoplasmic reticulum] + GTP [endoplasmic reticulum] + KLMA_20766_M8 [endoplasmic reticulum] → H+[endoplasmic reticulum] + GDP [endoplasmic reticulum] + phosphate [endoplasmic reticulum] + KLMA_20766_M8_COP_coated [endoplasmic reticulum] | several | - | - | -
KLMA_20766_M8_COPII_common_ERGLA_Sec12p_Sar1p_Sec23p_Sec24p_Erv29p COPII formation | KLMA_20766_M8_COP_coated [endoplasmic reticulum] → KLMA 20766 M8 COP coated [cytoplasm] | several | - | - | -
KLMA_20766_M8_COPII_common_ERGLA_Ypt1p_Uso1p_bug1p_Bet3p_Bet5p_Trs20p_Trs23p_Trs31p_Trs33p COPII fusion | H2O [cytoplasm] + GTP [cytoplasm] + KLMA 20766 M8 COP coated [cytoplasm] → H+ [cytoplasm] + phosphate [cytoplasm] + GDP [cytoplasm] + KLMA 20766 M8[Golgi] [Golgi] | several | - | - | -
KLMA 20766 M9 ERAD misfold sec Kar2p complex | 12 H2O[endoplasmic reticulum] + 12 ATP [endoplasmic reticulum] + KLMA_20766_M9 [endoplasmic reticulum] → 12 H+[endoplasmic reticulum] + 12 phosphate [endoplasmic reticulum] + 12 ADP [endoplasmic reticulum] + KLMA_20766_M9_misf [endoplasmic reticulum] | several | - | - | -
KLMA_20766_M9_ER demanosylation_s_ERAD3A_sec_Mns1p_complex | 3 H2O[endoplasmic reticulum] + KLMA_20766_M9_misf_G1 [endoplasmic reticulum] → 3 D-mannose [endoplasmic reticulum] + KLMA_20766_M9_misf_G2 [endoplasmic reticulum] | several | - | - | -
KLMA_20766_M9_ERNG_FL_NG_Htm1p_Pdi1P complex ER demanosylation | 3 H2O[endoplasmic reticulum] + KLMA_20766_M9_misf_G2 [endoplasmic reticulum] → 3 D-mannose [endoplasmic reticulum] + KLMA_20766_M9_misf_G3 [endoplasmic reticulum] | several | - | - | -
KLMA 20766 M9 cycle accumulation sec acc kar2p complex | 120 H2O[endoplasmic reticulum] + 120 ATP [endoplasmic reticulum] + KLMA_20766_M9_misf2 [endoplasmic reticulum] → 120 H+[endoplasmic reticulum] + 120 phosphate [endoplasmic reticulum] + 120 ADP [endoplasmic reticulum] + KLMA_20766_M9_misfolding_acc [endoplasmic reticulum] | several | - | - | -
KLMA_20779_OG_M1_ERNG_FLI_NG_Cwh41p_complex ER Glycan trimming I | 2 H2O[endoplasmic reticulum] + KLMA_20779_OG_M1_G3M9 [endoplasmic reticulum] → 2 D-glucose[endoplasmic reticulum] + KLMA_20779_OG_M1_G2M9 [endoplasmic reticulum] | several | - | - | -
KLMA_20779_OG_M1_ERNG_FLII_NG_Rot2p_complex ER Glycan trimming II | 2 H2O[endoplasmic reticulum] + KLMA_20779_OG_M1_G2M9 [endoplasmic reticulum] → 2 D-glucose[endoplasmic reticulum] + KLMA_20779_OG_M1_G1M9 [endoplasmic reticulum] | several | - | - | -
KLMA_20779_OG_M1_ERNG_FLIII_NG_Rot2p_complex ER Glycan trimming III | 2 H2O[endoplasmic reticulum] + KLMA_20779_OG_M1_G1M9 [endoplasmic reticulum] → 2 D-glucose[endoplasmic reticulum] + KLMA_20779_OG_M1_M9 [endoplasmic reticulum] | several | - | - | -
KLMA_20779_OG_M1_ERNG_FLIV_NG_Mns1p_complex ER demanosylation I | 2 H2O[endoplasmic reticulum] + KLMA_20779_OG_M1_M9 [endoplasmic reticulum] → 2 D-mannose [endoplasmic reticulum] + KLMA_20779_OG_M1_M8 [endoplasmic reticulum] | several | - | - | -
KLMA_20779_OG_M1_M8_s_COPII_normal_ERGL1A_sec_Sec12p_Sar1p_Sec23p_Sec24p_Erv29p_Bet1p_Bos1p_complex Pre budding complex forming for soluble proteins | H2O[endoplasmic reticulum] + GTP [endoplasmic reticulum] + KLMA_20779_OG_M1_M8 [endoplasmic reticulum] → H+[endoplasmic reticulum] + GDP [endoplasmic reticulum] + phosphate [endoplasmic reticulum] + KLMA_20779_OG_M1_M8_COP_coated [endoplasmic reticulum] | several | - | - | -
KLMA_20779_OG_M1_M8_COPII_common_ERGLA_Sec12p_Sar1p_Sec23p_Sec24p_Erv29p COPII formation | KLMA_20779_OG_M1_M8_COP_coated [endoplasmic reticulum] → KLMA 20779 OG M1 M8 COP coated [cytoplasm] | several | - | - | -
KLMA_20779_OG_M1_M8_COPII_common_ERGLA_Ypt1p_Uso1p_bug1p_Bet3p_Bet5p_Trs20p_Trs23p_Trs31p_Trs33p COPII fusion | H2O [cytoplasm] + GTP [cytoplasm] + KLMA 20779 OG M1 M8 COP coated [cytoplasm] → H+ [cytoplasm] + phosphate [cytoplasm] + GDP [cytoplasm] + KLMA 20779 OG M1 M8[Golgi] [Golgi] | several | - | - | -
KLMA 20779 OG M1 M9 ERAD misfold sec Kar2p complex | 6 H2O[endoplasmic reticulum] + 6 ATP [endoplasmic reticulum] + KLMA_20779_OG_M1_M9 [endoplasmic reticulum] → 6 H+[endoplasmic reticulum] + 6 phosphate [endoplasmic reticulum] + 6 ADP [endoplasmic reticulum] + KLMA_20779_OG_M1_M9_misf [endoplasmic reticulum] | several | - | - | -
KLMA_20779_OG_M1_M9_ER demanosylation_s_ERAD3A_sec_Mns1p_complex | 2 H2O[endoplasmic reticulum] + KLMA_20779_OG_M1_M9_misf_G1 [endoplasmic reticulum] → 2 D-mannose [endoplasmic reticulum] + KLMA_20779_OG_M1_M9_misf_G2 [endoplasmic reticulum] | several | - | - | -
KLMA_20779_OG_M1_M9_ERNG_FL_NG_Htm1p_Pdi1P complex ER demanosylation | 2 H2O[endoplasmic reticulum] + KLMA_20779_OG_M1_M9_misf_G2 [endoplasmic reticulum] → 2 D-mannose [endoplasmic reticulum] + KLMA_20779_OG_M1_M9_misf_G3 [endoplasmic reticulum] | several | - | - | -
KLMA 20779 OG M1 M9 cycle accumulation sec acc kar2p complex | 60 H2O[endoplasmic reticulum] + 60 ATP [endoplasmic reticulum] + KLMA_20779_OG_M1_M9_misf2 [endoplasmic reticulum] → 60 H+[endoplasmic reticulum] + 60 phosphate [endoplasmic reticulum] + 60 ADP [endoplasmic reticulum] + KLMA_20779_OG_M1_M9_misfolding_acc [endoplasmic reticulum] | several | - | - | -
KLMA 20795 ERAD misfold sec Kar2p complex | 7 H2O[endoplasmic reticulum] + 7 ATP [endoplasmic reticulum] + KLMA_20795 [endoplasmic reticulum] → 7 H+[endoplasmic reticulum] + 7 phosphate [endoplasmic reticulum] + 7 ADP [endoplasmic reticulum] + KLMA_20795_misf [endoplasmic reticulum] | several | - | - | -
KLMA 20795 cycle accumulation sec acc kar2p complex | 70 H2O[endoplasmic reticulum] + 70 ATP [endoplasmic reticulum] + KLMA_20795_misf2 [endoplasmic reticulum] → 70 H+[endoplasmic reticulum] + 70 phosphate [endoplasmic reticulum] + 70 ADP [endoplasmic reticulum] + KLMA_20795_misfolding_acc [endoplasmic reticulum] | several | - | - | -
KLMA_20795_COPII_TransM_ERGL1B_sec_Sec12p_Sar1p_Sec23p_Sec24p_Bet1p_Bos1p_complex Pre budding complex forming for soluble proteins | H2O[endoplasmic reticulum] + GTP [endoplasmic reticulum] + KLMA_20795 [endoplasmic reticulum] → H+[endoplasmic reticulum] + GDP [endoplasmic reticulum] + phosphate [endoplasmic reticulum] + KLMA_20795_COP_coated [endoplasmic reticulum] | several | - | - | -
KLMA_20795_COPII_common_ERGLA_Sec12p_Sar1p_Sec23p_Sec24p_Erv29p COPII formation | KLMA_20795_COP_coated [endoplasmic reticulum] → KLMA 20795 COP coated [cytoplasm] | several | - | - | -
KLMA_20795_COPII_common_ERGLA_Ypt1p_Uso1p_bug1p_Bet3p_Bet5p_Trs20p_Trs23p_Trs31p_Trs33p COPII fusion | H2O [cytoplasm] + GTP [cytoplasm] + KLMA 20795 COP coated [cytoplasm] → H+ [cytoplasm] + phosphate [cytoplasm] + GDP [cytoplasm] + KLMA_20795[Golgi] [Golgi] | several | - | - | -
KLMA_20798_ERNG_FLI_NG_Cwh41p_complex ER Glycan trimming I | H2O[endoplasmic reticulum] + KLMA_20798_G3M9 [endoplasmic reticulum] → D-glucose[endoplasmic reticulum] + KLMA_20798_G2M9 [endoplasmic reticulum] | several | - | - | -
KLMA_20798_ERNG_FLII_NG_Rot2p_complex ER Glycan trimming II | H2O[endoplasmic reticulum] + KLMA_20798_G2M9 [endoplasmic reticulum] → D-glucose[endoplasmic reticulum] + KLMA_20798_G1M9 [endoplasmic reticulum] | several | - | - | -
KLMA_20798_ERNG_FLIII_NG_Rot2p_complex ER Glycan trimming III | H2O[endoplasmic reticulum] + KLMA_20798_G1M9 [endoplasmic reticulum] → D-glucose[endoplasmic reticulum] + KLMA_20798_M9 [endoplasmic reticulum] | several | - | - | -
KLMA_20798_ERNG_FLIV_NG_Mns1p_complex ER demanosylation I | H2O[endoplasmic reticulum] + KLMA_20798_M9 [endoplasmic reticulum] → D-mannose [endoplasmic reticulum] + KLMA_20798_M8 [endoplasmic reticulum] | several | - | - | -
KLMA_20798_M8_COPII_TransM_ERGL1B_sec_Sec12p_Sar1p_Sec23p_Sec24p_Bet1p_Bos1p_complex Pre budding complex forming for soluble proteins | H2O[endoplasmic reticulum] + GTP [endoplasmic reticulum] + KLMA_20798_M8 [endoplasmic reticulum] → H+[endoplasmic reticulum] + GDP [endoplasmic reticulum] + phosphate [endoplasmic reticulum] + KLMA_20798_M8_COP_coated [endoplasmic reticulum] | several | - | - | -
KLMA_20798_M8_COPII_common_ERGLA_Sec12p_Sar1p_Sec23p_Sec24p_Erv29p COPII formation | KLMA_20798_M8_COP_coated [endoplasmic reticulum] → KLMA 20798 M8 COP coated [cytoplasm] | several | - | - | -
KLMA_20798_M8_COPII_common_ERGLA_Ypt1p_Uso1p_bug1p_Bet3p_Bet5p_Trs20p_Trs23p_Trs31p_Trs33p COPII fusion | H2O [cytoplasm] + GTP [cytoplasm] + KLMA 20798 M8 COP coated [cytoplasm] → H+ [cytoplasm] + phosphate [cytoplasm] + GDP [cytoplasm] + KLMA 20798 M8[Golgi] [Golgi] | several | - | - | -
KLMA 20798 M9 ERAD misfold sec Kar2p complex | 6 H2O[endoplasmic reticulum] + 6 ATP [endoplasmic reticulum] + KLMA_20798_M9 [endoplasmic reticulum] → 6 H+[endoplasmic reticulum] + 6 phosphate [endoplasmic reticulum] + 6 ADP [endoplasmic reticulum] + KLMA_20798_M9_misf [endoplasmic reticulum] | several | - | - | -
KLMA_40152_GPI_GPI transfer using sugar and lipid dispatched from misfolded GPI protein_GPIR_complex | 6-O-2-O-alpha-D-mannosyl-(1-2)-{alpha-D-mannosyl-2-O-((2-aminoethyl)phosphoryl)-(1-2)-alpha-D-mannosyl-(1-6)-2-O-((2-aminoethyl)phosphoryl)-alpha-D-mannosyl-(1-4)-alpha-D-glucosaminyl}-O-inositol-P-ceramide C (C26) [endoplasmic reticulum] + KLMA_40152 [endoplasmic reticulum] → H2O[endoplasmic reticulum] + KLMA_40152_GPI_G6 [endoplasmic reticulum] | several | - | - | -
KLMA_40152_GPI_G6_ERNG_NG_OSTC_complex ER N-glycosylation | 2 Glucose(3)Mannose(9)GlucoseNAc(2)-PP-dolichol [endoplasmic reticulum] + KLMA_40152_GPI_G6 [endoplasmic reticulum] → 2 dolichyl phosphate[endoplasmic reticulum] + KLMA_40152_GPI_G6_G3M9 [endoplasmic reticulum] | several | - | - | -
KLMA_40152_GPI_G6_ERNG_FLI_NG_Cwh41p_complex ER Glycan trimming I | 2 H2O[endoplasmic reticulum] + KLMA_40152_GPI_G6_G3M9 [endoplasmic reticulum] → 2 D-glucose[endoplasmic reticulum] + KLMA_40152_GPI_G6_G2M9 [endoplasmic reticulum] | several | - | - | -
KLMA_40152_GPI_G6_ERNG_FLII_NG_Rot2p_complex ER Glycan trimming II | 2 H2O[endoplasmic reticulum] + KLMA_40152_GPI_G6_G2M9 [endoplasmic reticulum] → 2 D-glucose[endoplasmic reticulum] + KLMA_40152_GPI_G6_G1M9 [endoplasmic reticulum] | several | - | - | -
KLMA_40152_GPI_G6_ERNG_FLIII_NG_Rot2p_complex ER Glycan trimming III | 2 H2O[endoplasmic reticulum] + KLMA_40152_GPI_G6_G1M9 [endoplasmic reticulum] → 2 D-glucose[endoplasmic reticulum] + KLMA_40152_GPI_G6_M9 [endoplasmic reticulum] | several | - | - | -
KLMA_40152_GPI_G6_ERNG_FLIV_NG_Mns1p_complex ER demanosylation I | 2 H2O[endoplasmic reticulum] + KLMA_40152_GPI_G6_M9 [endoplasmic reticulum] → 2 D-mannose [endoplasmic reticulum] + KLMA_40152_GPI_G6_M8 [endoplasmic reticulum] | several | - | - | -
KLMA_40152_GPI_G6_M8_COPII_GPI_ERGL1C_sec_Sec12p_Sar1p_Sec23p_Sec24p_Emp24p_Erp1p_Erp2p_Erv25p_Bos1p_Bet1p_complex Pre budding complex forming for GPI-anchored proteins | H2O[endoplasmic reticulum] + GTP [endoplasmic reticulum] + KLMA_40152_GPI_G6_M8 [endoplasmic reticulum] → H+[endoplasmic reticulum] + GDP [endoplasmic reticulum] + phosphate [endoplasmic reticulum] + KLMA_40152_GPI_G6_M8_GPI_G1_COP [endoplasmic reticulum] | several | - | - | -
KLMA_40152_GPI_G6_M8_COPII_GPI_ERGLB_Sec13p_Sec31p_Sec16p_Sed4p_Sec5p_Sec17p COPII formation | KLMA_40152_GPI_G6_M8_GPI_G1_COP [endoplasmic reticulum] → KLMA 40152 GPI G6 M8 GPI G2 COP [cytoplasm] | several | - | - | -
KLMA_40152_GPI_G6_M8_COPII_GPI_ERGLB_Ypt1p_Uso1p_bug1p_Bet3p_Bet5p_Trs20p_Trs23p_Trs31p_Trs33p COPII fusion | H2O [cytoplasm] + GTP [cytoplasm] + KLMA 40152 GPI G6 M8 GPI G2 COP [cytoplasm] → H+ [cytoplasm] + phosphate [cytoplasm] + GDP [cytoplasm] + KLMA 40152 GPI G6 M8[Golgi] [Golgi] | several | - | - | -
KLMA 40152 GPI G6 M9 ERAD misfold sec Kar2p complex | 6 H2O[endoplasmic reticulum] + 6 ATP [endoplasmic reticulum] + KLMA_40152_GPI_G6_M9 [endoplasmic reticulum] → 6 H+[endoplasmic reticulum] + 6 phosphate [endoplasmic reticulum] + 6 ADP [endoplasmic reticulum] + KLMA_40152_GPI_G6_M9_misf [endoplasmic reticulum] | several | - | - | -
KLMA_20798_M9_ER demanosylation_s_ERAD3A_sec_Mns1p_complex | H2O[endoplasmic reticulum] + KLMA_20798_M9_misf_G1 [endoplasmic reticulum] → D-mannose [endoplasmic reticulum] + KLMA_20798_M9_misf_G2 [endoplasmic reticulum] | several | - | - | -
KLMA_20798_M9_ERNG_FL_NG_Htm1p_Pdi1P complex ER demanosylation | H2O[endoplasmic reticulum] + KLMA_20798_M9_misf_G2 [endoplasmic reticulum] → D-mannose [endoplasmic reticulum] + KLMA_20798_M9_misf_G3 [endoplasmic reticulum] | several | - | - | -
KLMA 20798 M9 cycle accumulation sec acc kar2p complex | 60 H2O[endoplasmic reticulum] + 60 ATP [endoplasmic reticulum] + KLMA_20798_M9_misf2 [endoplasmic reticulum] → 60 H+[endoplasmic reticulum] + 60 phosphate [endoplasmic reticulum] + 60 ADP [endoplasmic reticulum] + KLMA_20798_M9_misfolding_acc [endoplasmic reticulum] | several | - | - | -
KLMA_20811_ERNG_FLI_NG_Cwh41p_complex ER Glycan trimming I | H2O[endoplasmic reticulum] + KLMA_20811_G3M9 [endoplasmic reticulum] → D-glucose[endoplasmic reticulum] + KLMA_20811_G2M9 [endoplasmic reticulum] | several | - | - | -
KLMA_20811_ERNG_FLII_NG_Rot2p_complex ER Glycan trimming II | H2O[endoplasmic reticulum] + KLMA_20811_G2M9 [endoplasmic reticulum] → D-glucose[endoplasmic reticulum] + KLMA_20811_G1M9 [endoplasmic reticulum] | several | - | - | -
KLMA_20811_ERNG_FLIII_NG_Rot2p_complex ER Glycan trimming III | H2O[endoplasmic reticulum] + KLMA_20811_G1M9 [endoplasmic reticulum] → D-glucose[endoplasmic reticulum] + KLMA_20811_M9 [endoplasmic reticulum] | several | - | - | -
KLMA_20811_ERNG_FLIV_NG_Mns1p_complex ER demanosylation I | H2O[endoplasmic reticulum] + KLMA_20811_M9 [endoplasmic reticulum] → D-mannose [endoplasmic reticulum] + KLMA_20811_M8 [endoplasmic reticulum] | several | - | - | -
KLMA_20811_M8_s_COPII_normal_ERGL1A_sec_Sec12p_Sar1p_Sec23p_Sec24p_Erv29p_Bet1p_Bos1p_complex Pre budding complex forming for soluble proteins | H2O[endoplasmic reticulum] + GTP [endoplasmic reticulum] + KLMA_20811_M8 [endoplasmic reticulum] → H+[endoplasmic reticulum] + GDP [endoplasmic reticulum] + phosphate [endoplasmic reticulum] + KLMA_20811_M8_COP_coated [endoplasmic reticulum] | several | - | - | -
KLMA_20811_M8_COPII_common_ERGLA_Sec12p_Sar1p_Sec23p_Sec24p_Erv29p COPII formation | KLMA_20811_M8_COP_coated [endoplasmic reticulum] → KLMA 20811 M8 COP coated [cytoplasm] | several | - | - | -
KLMA_20811_M8_COPII_common_ERGLA_Ypt1p_Uso1p_bug1p_Bet3p_Bet5p_Trs20p_Trs23p_Trs31p_Trs33p COPII fusion | H2O [cytoplasm] + GTP [cytoplasm] + KLMA 20811 M8 COP coated [cytoplasm] → H+ [cytoplasm] + phosphate [cytoplasm] + GDP [cytoplasm] + KLMA 20811 M8[Golgi] [Golgi] | several | - | - | -
KLMA 20811 M9 ERAD misfold sec Kar2p complex | 11 H2O[endoplasmic reticulum] + 11 ATP [endoplasmic reticulum] + KLMA_20811_M9 [endoplasmic reticulum] → 11 H+[endoplasmic reticulum] + 11 phosphate [endoplasmic reticulum] + 11 ADP [endoplasmic reticulum] + KLMA_20811_M9_misf [endoplasmic reticulum] | several | - | - | -
KLMA_20811_M9_ER demanosylation_s_ERAD3A_sec_Mns1p_complex | H2O[endoplasmic reticulum] + KLMA_20811_M9_misf_G1 [endoplasmic reticulum] → D-mannose [endoplasmic reticulum] + KLMA_20811_M9_misf_G2 [endoplasmic reticulum] | several | - | - | -
KLMA_20811_M9_ERNG_FL_NG_Htm1p_Pdi1P complex ER demanosylation | H2O[endoplasmic reticulum] + KLMA_20811_M9_misf_G2 [endoplasmic reticulum] → D-mannose [endoplasmic reticulum] + KLMA_20811_M9_misf_G3 [endoplasmic reticulum] | several | - | - | -
KLMA 20811 M9 cycle accumulation sec acc kar2p complex | 110 H2O[endoplasmic reticulum] + 110 ATP [endoplasmic reticulum] + KLMA_20811_M9_misf2 [endoplasmic reticulum] → 110 H+[endoplasmic reticulum] + 110 phosphate [endoplasmic reticulum] + 110 ADP [endoplasmic reticulum] + KLMA_20811_M9_misfolding_acc [endoplasmic reticulum] | several | - | - | -
KLMA_20826_OG_M1_ERNG_FLI_NG_Cwh41p_complex ER Glycan trimming I | 4 H2O[endoplasmic reticulum] + KLMA_20826_OG_M1_G3M9 [endoplasmic reticulum] → 4 D-glucose[endoplasmic reticulum] + KLMA_20826_OG_M1_G2M9 [endoplasmic reticulum] | several | - | - | -
KLMA_20826_OG_M1_ERNG_FLII_NG_Rot2p_complex ER Glycan trimming II | 4 H2O[endoplasmic reticulum] + KLMA_20826_OG_M1_G2M9 [endoplasmic reticulum] → 4 D-glucose[endoplasmic reticulum] + KLMA_20826_OG_M1_G1M9 [endoplasmic reticulum] | several | - | - | -
KLMA_20826_OG_M1_ERNG_FLIII_NG_Rot2p_complex ER Glycan trimming III | 4 H2O[endoplasmic reticulum] + KLMA_20826_OG_M1_G1M9 [endoplasmic reticulum] → 4 D-glucose[endoplasmic reticulum] + KLMA_20826_OG_M1_M9 [endoplasmic reticulum] | several | - | - | -
KLMA_20826_OG_M1_ERNG_FLIV_NG_Mns1p_complex ER demanosylation I | 4 H2O[endoplasmic reticulum] + KLMA_20826_OG_M1_M9 [endoplasmic reticulum] → 4 D-mannose [endoplasmic reticulum] + KLMA_20826_OG_M1_M8 [endoplasmic reticulum] | several | - | - | -
KLMA_20826_OG_M1_M8_COPII_TransM_ERGL1B_sec_Sec12p_Sar1p_Sec23p_Sec24p_Bet1p_Bos1p_complex Pre budding complex forming for soluble proteins | H2O[endoplasmic reticulum] + GTP [endoplasmic reticulum] + KLMA_20826_OG_M1_M8 [endoplasmic reticulum] → H+[endoplasmic reticulum] + GDP [endoplasmic reticulum] + phosphate [endoplasmic reticulum] + KLMA_20826_OG_M1_M8_COP_coated [endoplasmic reticulum] | several | - | - | -
KLMA_20826_OG_M1_M8_COPII_common_ERGLA_Sec12p_Sar1p_Sec23p_Sec24p_Erv29p COPII formation | KLMA_20826_OG_M1_M8_COP_coated [endoplasmic reticulum] → KLMA 20826 OG M1 M8 COP coated [cytoplasm] | several | - | - | -
KLMA_20826_OG_M1_M8_COPII_common_ERGLA_Ypt1p_Uso1p_bug1p_Bet3p_Bet5p_Trs20p_Trs23p_Trs31p_Trs33p COPII fusion | H2O [cytoplasm] + GTP [cytoplasm] + KLMA 20826 OG M1 M8 COP coated [cytoplasm] → H+ [cytoplasm] + phosphate [cytoplasm] + GDP [cytoplasm] + KLMA 20826 OG M1 M8[Golgi] [Golgi] | several | - | - | -
KLMA 20826 OG M1 M9 ERAD misfold sec Kar2p complex | 13 H2O[endoplasmic reticulum] + 13 ATP [endoplasmic reticulum] + KLMA_20826_OG_M1_M9 [endoplasmic reticulum] → 13 H+[endoplasmic reticulum] + 13 phosphate [endoplasmic reticulum] + 13 ADP [endoplasmic reticulum] + KLMA_20826_OG_M1_M9_misf [endoplasmic reticulum] | several | - | - | -
KLMA_20826_OG_M1_M9_ER demanosylation_s_ERAD3A_sec_Mns1p_complex | 4 H2O[endoplasmic reticulum] + KLMA_20826_OG_M1_M9_misf_G1 [endoplasmic reticulum] → 4 D-mannose [endoplasmic reticulum] + KLMA_20826_OG_M1_M9_misf_G2 [endoplasmic reticulum] | several | - | - | -
KLMA_20826_OG_M1_M9_ERNG_FL_NG_Htm1p_Pdi1P complex ER demanosylation | 4 H2O[endoplasmic reticulum] + KLMA_20826_OG_M1_M9_misf_G2 [endoplasmic reticulum] → 4 D-mannose [endoplasmic reticulum] + KLMA_20826_OG_M1_M9_misf_G3 [endoplasmic reticulum] | several | - | - | -
KLMA 20826 OG M1 M9 cycle accumulation sec acc kar2p complex | 130 H2O[endoplasmic reticulum] + 130 ATP [endoplasmic reticulum] + KLMA_20826_OG_M1_M9_misf2 [endoplasmic reticulum] → 130 H+[endoplasmic reticulum] + 130 phosphate [endoplasmic reticulum] + 130 ADP [endoplasmic reticulum] + KLMA_20826_OG_M1_M9_misfolding_acc [endoplasmic reticulum] | several | - | - | -
KLMA_20829_DSB_PDI_BIP_NEFS_complex Formation of folding complex with Kar2ATP and disulfide bond formation | 11.775 H2O[endoplasmic reticulum] + 11.775 ATP [endoplasmic reticulum] + KLMA_20829 [endoplasmic reticulum] → 11.775 H+[endoplasmic reticulum] + 11.775 phosphate [endoplasmic reticulum] + 11.775 ADP [endoplasmic reticulum] + KLMA_20829_Kar2ATPcplx [endoplasmic reticulum] | several | - | - | -
KLMA_20829_DSB_ERNG_FLI_NG_Cwh41p_complex ER Glycan trimming I | 9 H2O[endoplasmic reticulum] + KLMA_20829_DSB_G3M9 [endoplasmic reticulum] → 9 D-glucose[endoplasmic reticulum] + KLMA_20829_DSB_G2M9 [endoplasmic reticulum] | several | - | - | -
KLMA_20829_DSB_ERNG_FLII_NG_Rot2p_complex ER Glycan trimming II | 9 H2O[endoplasmic reticulum] + KLMA_20829_DSB_G2M9 [endoplasmic reticulum] → 9 D-glucose[endoplasmic reticulum] + KLMA_20829_DSB_G1M9 [endoplasmic reticulum] | several | - | - | -
KLMA_20829_DSB_ERNG_FLIII_NG_Rot2p_complex ER Glycan trimming III | 9 H2O[endoplasmic reticulum] + KLMA_20829_DSB_G1M9 [endoplasmic reticulum] → 9 D-glucose[endoplasmic reticulum] + KLMA_20829_DSB_M9 [endoplasmic reticulum] | several | - | - | -
KLMA_20829_DSB_ERNG_FLIV_NG_Mns1p_complex ER demanosylation I | 9 H2O[endoplasmic reticulum] + KLMA_20829_DSB_M9 [endoplasmic reticulum] → 9 D-mannose [endoplasmic reticulum] + KLMA_20829_DSB_M8 [endoplasmic reticulum] | several | - | - | -
KLMA_20829_DSB_M8_s_COPII_normal_ERGL1A_sec_Sec12p_Sar1p_Sec23p_Sec24p_Erv29p_Bet1p_Bos1p_complex Pre budding complex forming for soluble proteins | H2O[endoplasmic reticulum] + GTP [endoplasmic reticulum] + KLMA_20829_DSB_M8 [endoplasmic reticulum] → H+[endoplasmic reticulum] + GDP [endoplasmic reticulum] + phosphate [endoplasmic reticulum] + KLMA_20829_DSB_M8_COP_coated [endoplasmic reticulum] | several | - | - | -
KLMA_20829_DSB_M8_COPII_common_ERGLA_Sec12p_Sar1p_Sec23p_Sec24p_Erv29p COPII formation | KLMA_20829_DSB_M8_COP_coated [endoplasmic reticulum] → KLMA 20829 DSB M8 COP coated [cytoplasm] | several | - | - | -
KLMA_20829_DSB_M8_COPII_common_ERGLA_Ypt1p_Uso1p_bug1p_Bet3p_Bet5p_Trs20p_Trs23p_Trs31p_Trs33p COPII fusion | H2O [cytoplasm] + GTP [cytoplasm] + KLMA 20829 DSB M8 COP coated [cytoplasm] → H+ [cytoplasm] + phosphate [cytoplasm] + GDP [cytoplasm] + KLMA 20829 DSB M8[Golgi] [Golgi] | several | - | - | -
KLMA 20829 DSB M9 ERAD misfold sec Kar2p complex | 12 H2O[endoplasmic reticulum] + 12 ATP [endoplasmic reticulum] + KLMA_20829_DSB_M9 [endoplasmic reticulum] → 12 H+[endoplasmic reticulum] + 12 phosphate [endoplasmic reticulum] + 12 ADP [endoplasmic reticulum] + KLMA_20829_DSB_M9_misf [endoplasmic reticulum] | several | - | - | -
KLMA 20829 DSB M9 ERAD2A sec Pdi1p complex | 2 glutathione [endoplasmic reticulum] + KLMA_20829_DSB_M9_misf [endoplasmic reticulum] → 2 H+[endoplasmic reticulum] + glutathione disulfide [endoplasmic reticulum] + KLMA_20829_DSB_M9_misf_G1 [endoplasmic reticulum] | several | - | - | -
KLMA_20829_DSB_M9_ER demanosylation_s_ERAD3A_sec_Mns1p_complex | 9 H2O[endoplasmic reticulum] + KLMA_20829_DSB_M9_misf_G1 [endoplasmic reticulum] → 9 D-mannose [endoplasmic reticulum] + KLMA_20829_DSB_M9_misf_G2 [endoplasmic reticulum] | several | - | - | -
KLMA_20829_DSB_M9_ERNG_FL_NG_Htm1p_Pdi1P complex ER demanosylation | 9 H2O[endoplasmic reticulum] + KLMA_20829_DSB_M9_misf_G2 [endoplasmic reticulum] → 9 D-mannose [endoplasmic reticulum] + KLMA_20829_DSB_M9_misf_G3 [endoplasmic reticulum] | several | - | - | -